One subsystem of ecModel (SysBioChalmers/EnzymeConstrained_humanModels), a genome-scale metabolic model of Homo sapiens: 24 reactions and 3 genes.

1. (arm)
   CoA + GTP + itaconate -> pmet_HMR_8662  (mitochondria)
   Genes: (SUCLG1 and SUCLG2) or (SUCLA2 and SUCLG1)

2. (No1)
   pmet_HMR_8662 [mitochondria] + 1.6947e-05 prot_P53597 [extracellular] + 1.6947e-05 prot_Q96I99 [extracellular] -> GDP [mitochondria] + itaconyl-CoA [mitochondria] + Pi [mitochondria]
   Genes: SUCLG1 and SUCLG2

3. (arm)
   ADP + itaconyl-CoA + Pi -> pmet_HMR_8663  (mitochondria)
   Genes: (SUCLG1 and SUCLG2) or (SUCLA2 and SUCLG1)

4. (No1)
   1.6947e-05 prot_P53597 [extracellular] + 1.6947e-05 prot_Q96I99 [extracellular] + pmet_HMR_8663 [mitochondria] -> ATP [mitochondria] + CoA [mitochondria] + itaconate [mitochondria]
   Genes: SUCLG1 and SUCLG2

5. (reversible) (arm)
   ATP + CoA + itaconate -> pmet_HMR_8663_REV  (mitochondria)
   Genes: (SUCLG1 and SUCLG2) or (SUCLA2 and SUCLG1)

6. (reversible) (No1)
   1.6947e-05 prot_P53597 [extracellular] + 1.6947e-05 prot_Q96I99 [extracellular] + pmet_HMR_8663_REV [mitochondria] -> ADP [mitochondria] + itaconyl-CoA [mitochondria] + Pi [mitochondria]
   Genes: SUCLG1 and SUCLG2

7. (reversible) (arm)
   GDP + itaconyl-CoA + Pi -> pmet_HMR_8662_REV  (mitochondria)
   Genes: (SUCLG1 and SUCLG2) or (SUCLA2 and SUCLG1)

8. (reversible) (No1)
   1.6947e-05 prot_P53597 [extracellular] + 1.6947e-05 prot_Q96I99 [extracellular] + pmet_HMR_8662_REV [mitochondria] -> CoA [mitochondria] + GTP [mitochondria] + itaconate [mitochondria]
   Genes: SUCLG1 and SUCLG2

9. (reversible) (No2)
   9.9206e-07 prot_P53597 [extracellular] + 9.9206e-07 prot_Q9P2R7 [extracellular] + pmet_HMR_8662_REV [mitochondria] -> CoA [mitochondria] + GTP [mitochondria] + itaconate [mitochondria]
   Genes: SUCLA2 and SUCLG1

10. (reversible) (No2)
   4.7241e-06 prot_P53597 [extracellular] + 4.7241e-06 prot_Q9P2R7 [extracellular] + pmet_HMR_8663_REV [mitochondria] -> ADP [mitochondria] + itaconyl-CoA [mitochondria] + Pi [mitochondria]
   Genes: SUCLA2 and SUCLG1

11. (No2)
   1.2626e-05 prot_P53597 [extracellular] + 1.2626e-05 prot_Q9P2R7 [extracellular] + pmet_HMR_8663 [mitochondria] -> ATP [mitochondria] + CoA [mitochondria] + itaconate [mitochondria]
   Genes: SUCLA2 and SUCLG1

12. (No2)
   pmet_HMR_8662 [mitochondria] + 6.8927e-06 prot_P53597 [extracellular] + 6.8927e-06 prot_Q9P2R7 [extracellular] -> GDP [mitochondria] + itaconyl-CoA [mitochondria] + Pi [mitochondria]
   Genes: SUCLA2 and SUCLG1

13. (arm)
   ADP + mesaconyl-CoA + Pi -> pmet_HMR_8667  (mitochondria)
   Genes: (SUCLG1 and SUCLG2) or (SUCLA2 and SUCLG1)

14. (No1)
   1.6947e-05 prot_P53597 [extracellular] + 1.6947e-05 prot_Q96I99 [extracellular] + pmet_HMR_8667 [mitochondria] -> ATP [mitochondria] + CoA [mitochondria] + mesaconate [mitochondria]
   Genes: SUCLG1 and SUCLG2

15. (arm)
   CoA + GTP + mesaconate -> pmet_HMR_8668  (mitochondria)
   Genes: (SUCLG1 and SUCLG2) or (SUCLA2 and SUCLG1)

16. (No1)
   1.6947e-05 prot_P53597 [extracellular] + 1.6947e-05 prot_Q96I99 [extracellular] + pmet_HMR_8668 [mitochondria] -> GDP [mitochondria] + mesaconyl-CoA [mitochondria] + Pi [mitochondria]
   Genes: SUCLG1 and SUCLG2

17. (reversible) (arm)
   GDP + mesaconyl-CoA + Pi -> pmet_HMR_8668_REV  (mitochondria)
   Genes: (SUCLG1 and SUCLG2) or (SUCLA2 and SUCLG1)

18. (reversible) (No1)
   1.6947e-05 prot_P53597 [extracellular] + 1.6947e-05 prot_Q96I99 [extracellular] + pmet_HMR_8668_REV [mitochondria] -> CoA [mitochondria] + GTP [mitochondria] + mesaconate [mitochondria]
   Genes: SUCLG1 and SUCLG2

19. (reversible) (arm)
   ATP + CoA + mesaconate -> pmet_HMR_8667_REV  (mitochondria)
   Genes: (SUCLG1 and SUCLG2) or (SUCLA2 and SUCLG1)

20. (reversible) (No1)
   1.6947e-05 prot_P53597 [extracellular] + 1.6947e-05 prot_Q96I99 [extracellular] + pmet_HMR_8667_REV [mitochondria] -> ADP [mitochondria] + mesaconyl-CoA [mitochondria] + Pi [mitochondria]
   Genes: SUCLG1 and SUCLG2

21. (reversible) (No2)
   4.7241e-06 prot_P53597 [extracellular] + 4.7241e-06 prot_Q9P2R7 [extracellular] + pmet_HMR_8667_REV [mitochondria] -> ADP [mitochondria] + mesaconyl-CoA [mitochondria] + Pi [mitochondria]
   Genes: SUCLA2 and SUCLG1

22. (reversible) (No2)
   9.9206e-07 prot_P53597 [extracellular] + 9.9206e-07 prot_Q9P2R7 [extracellular] + pmet_HMR_8668_REV [mitochondria] -> CoA [mitochondria] + GTP [mitochondria] + mesaconate [mitochondria]
   Genes: SUCLA2 and SUCLG1

23. (No2)
   6.8927e-06 prot_P53597 [extracellular] + 6.8927e-06 prot_Q9P2R7 [extracellular] + pmet_HMR_8668 [mitochondria] -> GDP [mitochondria] + mesaconyl-CoA [mitochondria] + Pi [mitochondria]
   Genes: SUCLA2 and SUCLG1

24. (No2)
   1.2626e-05 prot_P53597 [extracellular] + 1.2626e-05 prot_Q9P2R7 [extracellular] + pmet_HMR_8667 [mitochondria] -> ATP [mitochondria] + CoA [mitochondria] + mesaconate [mitochondria]
   Genes: SUCLA2 and SUCLG1

Genes: SUCLG1, SUCLG2, SUCLA2

Subsystem: C5-branched dibasic acid metabolism